batch_ecHMR2 (SysBioChalmers/EnzymeConstrained_humanModels): Protein assembly
Organism: Homo sapiens
23 reactions.

1. HMR_5151
   1827 ATP + 13 glycyl-tRNA(gly) + 2436 H2O + 63 L-alanyl-tRNA(ala) + 27 L-arginyl-tRNA(arg) + 17 L-asparaginyl-tRNA(asn) + 36 L-aspartyl-tRNA(asp) + 35 L-cysteinyl-tRNA(cys) + 20 L-glutaminyl-tRNA(gln) + 62 L-glutamyl-tRNA(glu) + 16 L-histidyl-tRNA(his) + 9 L-isoleucyl-tRNA(ile) + 64 L-leucyl-tRNA(leu) + 60 L-lysyl-tRNA(lys) + 7 L-methionyl-tRNA(met) + 35 L-phenylalanyl-tRNA(phe) + 24 L-prolyl-tRNA(pro) + 28 L-seryl-tRNA(ser) + 29 L-threonyl-tRNA(thr) + 2 L-tryptophanyl-tRNA(trp) + 19 L-tyrosyl-tRNA(tyr) + 43 L-valyl-tRNA(val) -> 1827 ADP + albumin + 1827 Pi + 63 tRNA(ala) + 27 tRNA(arg) + 17 tRNA(asn) + 36 tRNA(asp) + 35 tRNA(cys) + 20 tRNA(gln) + 62 tRNA(glu) + 13 tRNA(gly) + 16 tRNA(his) + 9 tRNA(ile) + 64 tRNA(leu) + 60 tRNA(lys) + 7 tRNA(met) + 35 tRNA(phe) + 24 tRNA(pro) + 28 tRNA(ser) + 29 tRNA(thr) + 2 tRNA(trp) + 19 tRNA(tyr) + 43 tRNA(val)  (cytosol)

2. HMR_5152
   1269 ATP + 16 glycyl-tRNA(gly) + 1692 H2O + 34 L-alanyl-tRNA(ala) + 16 L-arginyl-tRNA(arg) + 19 L-asparaginyl-tRNA(asn) + 25 L-aspartyl-tRNA(asp) + 3 L-cysteinyl-tRNA(cys) + 17 L-glutaminyl-tRNA(gln) + 29 L-glutamyl-tRNA(glu) + 9 L-histidyl-tRNA(his) + 20 L-isoleucyl-tRNA(ile) + 59 L-leucyl-tRNA(leu) + 26 L-lysyl-tRNA(lys) + 14 L-methionyl-tRNA(met) + 25 L-phenylalanyl-tRNA(phe) + 16 L-prolyl-tRNA(pro) + 30 L-seryl-tRNA(ser) + 29 L-threonyl-tRNA(thr) + 3 L-tryptophanyl-tRNA(trp) + 9 L-tyrosyl-tRNA(tyr) + 24 L-valyl-tRNA(val) -> 1269 ADP + antichymotrypsin + 1269 Pi + 34 tRNA(ala) + 16 tRNA(arg) + 19 tRNA(asn) + 25 tRNA(asp) + 3 tRNA(cys) + 17 tRNA(gln) + 29 tRNA(glu) + 16 tRNA(gly) + 9 tRNA(his) + 20 tRNA(ile) + 59 tRNA(leu) + 26 tRNA(lys) + 14 tRNA(met) + 25 tRNA(phe) + 16 tRNA(pro) + 30 tRNA(ser) + 29 tRNA(thr) + 3 tRNA(trp) + 9 tRNA(tyr) + 24 tRNA(val)  (cytosol)

3. HMR_5153
   1254 ATP + 24 glycyl-tRNA(gly) + 1672 H2O + 26 L-alanyl-tRNA(ala) + 7 L-arginyl-tRNA(arg) + 19 L-asparaginyl-tRNA(asn) + 24 L-aspartyl-tRNA(asp) + 3 L-cysteinyl-tRNA(cys) + 18 L-glutaminyl-tRNA(gln) + 32 L-glutamyl-tRNA(glu) + 13 L-histidyl-tRNA(his) + 20 L-isoleucyl-tRNA(ile) + 51 L-leucyl-tRNA(leu) + 34 L-lysyl-tRNA(lys) + 10 L-methionyl-tRNA(met) + 27 L-phenylalanyl-tRNA(phe) + 19 L-prolyl-tRNA(pro) + 25 L-seryl-tRNA(ser) + 30 L-threonyl-tRNA(thr) + 3 L-tryptophanyl-tRNA(trp) + 6 L-tyrosyl-tRNA(tyr) + 27 L-valyl-tRNA(val) -> 1254 ADP + antitrypsin + 1254 Pi + 26 tRNA(ala) + 7 tRNA(arg) + 19 tRNA(asn) + 24 tRNA(asp) + 3 tRNA(cys) + 18 tRNA(gln) + 32 tRNA(glu) + 24 tRNA(gly) + 13 tRNA(his) + 20 tRNA(ile) + 51 tRNA(leu) + 34 tRNA(lys) + 10 tRNA(met) + 27 tRNA(phe) + 19 tRNA(pro) + 25 tRNA(ser) + 30 tRNA(thr) + 3 tRNA(trp) + 6 tRNA(tyr) + 27 tRNA(val)  (cytosol)

4. HMR_5154
   13683 ATP + 207 glycyl-tRNA(gly) + 18244 H2O + 275 L-alanyl-tRNA(ala) + 150 L-arginyl-tRNA(arg) + 247 L-asparaginyl-tRNA(asn) + 233 L-aspartyl-tRNA(asp) + 25 L-cysteinyl-tRNA(cys) + 230 L-glutaminyl-tRNA(gln) + 298 L-glutamyl-tRNA(glu) + 115 L-histidyl-tRNA(his) + 285 L-isoleucyl-tRNA(ile) + 533 L-leucyl-tRNA(leu) + 357 L-lysyl-tRNA(lys) + 79 L-methionyl-tRNA(met) + 224 L-phenylalanyl-tRNA(phe) + 171 L-prolyl-tRNA(pro) + 392 L-seryl-tRNA(ser) + 300 L-threonyl-tRNA(thr) + 37 L-tryptophanyl-tRNA(trp) + 151 L-tyrosyl-tRNA(tyr) + 252 L-valyl-tRNA(val) -> 13683 ADP + apoB100 + 13683 Pi + 275 tRNA(ala) + 150 tRNA(arg) + 247 tRNA(asn) + 233 tRNA(asp) + 25 tRNA(cys) + 230 tRNA(gln) + 298 tRNA(glu) + 207 tRNA(gly) + 115 tRNA(his) + 285 tRNA(ile) + 533 tRNA(leu) + 357 tRNA(lys) + 79 tRNA(met) + 224 tRNA(phe) + 171 tRNA(pro) + 392 tRNA(ser) + 300 tRNA(thr) + 37 tRNA(trp) + 151 tRNA(tyr) + 252 tRNA(val)  (cytosol)

5. HMR_5155
   372 ATP + 6 glycyl-tRNA(gly) + 496 H2O + 11 L-alanyl-tRNA(ala) + 9 L-arginyl-tRNA(arg) + L-asparaginyl-tRNA(asn) + 8 L-aspartyl-tRNA(asp) + 2 L-cysteinyl-tRNA(cys) + 7 L-glutaminyl-tRNA(gln) + 5 L-glutamyl-tRNA(glu) + L-histidyl-tRNA(his) + 4 L-isoleucyl-tRNA(ile) + 20 L-leucyl-tRNA(leu) + 4 L-lysyl-tRNA(lys) + 5 L-methionyl-tRNA(met) + 3 L-phenylalanyl-tRNA(phe) + 9 L-prolyl-tRNA(pro) + 8 L-seryl-tRNA(ser) + 6 L-threonyl-tRNA(thr) + 4 L-tyrosyl-tRNA(tyr) + 11 L-valyl-tRNA(val) -> 372 ADP + apo-[ACP] + 372 Pi + 11 tRNA(ala) + 9 tRNA(arg) + tRNA(asn) + 8 tRNA(asp) + 2 tRNA(cys) + 7 tRNA(gln) + 5 tRNA(glu) + 6 tRNA(gly) + tRNA(his) + 4 tRNA(ile) + 20 tRNA(leu) + 4 tRNA(lys) + 5 tRNA(met) + 3 tRNA(phe) + 9 tRNA(pro) + 8 tRNA(ser) + 6 tRNA(thr) + 4 tRNA(tyr) + 11 tRNA(val)  (cytosol)

6. HMR_5156
   261 ATP + 3 glycyl-tRNA(gly) + 348 H2O + 3 L-alanyl-tRNA(ala) + L-arginyl-tRNA(arg) + L-asparaginyl-tRNA(asn) + 13 L-aspartyl-tRNA(asp) + L-cysteinyl-tRNA(cys) + 3 L-glutaminyl-tRNA(gln) + 9 L-glutamyl-tRNA(glu) + L-histidyl-tRNA(his) + 8 L-isoleucyl-tRNA(ile) + 10 L-leucyl-tRNA(leu) + 7 L-lysyl-tRNA(lys) + 5 L-methionyl-tRNA(met) + 3 L-phenylalanyl-tRNA(phe) + 5 L-prolyl-tRNA(pro) + 3 L-seryl-tRNA(ser) + L-threonyl-tRNA(thr) + 4 L-tyrosyl-tRNA(tyr) + 6 L-valyl-tRNA(val) -> 261 ADP + mitoApo-[ACP] + 261 Pi + 3 tRNA(ala) + tRNA(arg) + tRNA(asn) + 13 tRNA(asp) + tRNA(cys) + 3 tRNA(gln) + 9 tRNA(glu) + 3 tRNA(gly) + tRNA(his) + 8 tRNA(ile) + 10 tRNA(leu) + 7 tRNA(lys) + 5 tRNA(met) + 3 tRNA(phe) + 5 tRNA(pro) + 3 tRNA(ser) + tRNA(thr) + 4 tRNA(tyr) + 6 tRNA(val)  (cytosol)

7. HMR_5157
   249 ATP + 3 glycyl-tRNA(gly) + 332 H2O + 5 L-alanyl-tRNA(ala) + 4 L-arginyl-tRNA(arg) + L-asparaginyl-tRNA(asn) + 4 L-aspartyl-tRNA(asp) + 3 L-glutaminyl-tRNA(gln) + 8 L-glutamyl-tRNA(glu) + 4 L-isoleucyl-tRNA(ile) + 12 L-leucyl-tRNA(leu) + 9 L-lysyl-tRNA(lys) + 2 L-methionyl-tRNA(met) + 4 L-phenylalanyl-tRNA(phe) + 4 L-prolyl-tRNA(pro) + 9 L-seryl-tRNA(ser) + 3 L-threonyl-tRNA(thr) + L-tryptophanyl-tRNA(trp) + 7 L-valyl-tRNA(val) -> 249 ADP + apoC1 + 249 Pi + 5 tRNA(ala) + 4 tRNA(arg) + tRNA(asn) + 4 tRNA(asp) + 3 tRNA(gln) + 8 tRNA(glu) + 3 tRNA(gly) + 4 tRNA(ile) + 12 tRNA(leu) + 9 tRNA(lys) + 2 tRNA(met) + 4 tRNA(phe) + 4 tRNA(pro) + 9 tRNA(ser) + 3 tRNA(thr) + tRNA(trp) + 7 tRNA(val)  (cytosol)

8. HMR_5158
   303 ATP + 5 glycyl-tRNA(gly) + 404 H2O + 7 L-alanyl-tRNA(ala) + 2 L-arginyl-tRNA(arg) + L-asparaginyl-tRNA(asn) + 4 L-aspartyl-tRNA(asp) + 8 L-glutaminyl-tRNA(gln) + 8 L-glutamyl-tRNA(glu) + L-isoleucyl-tRNA(ile) + 15 L-leucyl-tRNA(leu) + 6 L-lysyl-tRNA(lys) + 3 L-methionyl-tRNA(met) + 4 L-phenylalanyl-tRNA(phe) + 5 L-prolyl-tRNA(pro) + 9 L-seryl-tRNA(ser) + 10 L-threonyl-tRNA(thr) + L-tryptophanyl-tRNA(trp) + 5 L-tyrosyl-tRNA(tyr) + 7 L-valyl-tRNA(val) -> 303 ADP + apoC2 + 303 Pi + 7 tRNA(ala) + 2 tRNA(arg) + tRNA(asn) + 4 tRNA(asp) + 8 tRNA(gln) + 8 tRNA(glu) + 5 tRNA(gly) + tRNA(ile) + 15 tRNA(leu) + 6 tRNA(lys) + 3 tRNA(met) + 4 tRNA(phe) + 5 tRNA(pro) + 9 tRNA(ser) + 10 tRNA(thr) + tRNA(trp) + 5 tRNA(tyr) + 7 tRNA(val)  (cytosol)

9. HMR_5159
   297 ATP + 3 glycyl-tRNA(gly) + 396 H2O + 15 L-alanyl-tRNA(ala) + 4 L-arginyl-tRNA(arg) + 7 L-aspartyl-tRNA(asp) + 6 L-glutaminyl-tRNA(gln) + 5 L-glutamyl-tRNA(glu) + L-histidyl-tRNA(his) + 11 L-leucyl-tRNA(leu) + 6 L-lysyl-tRNA(lys) + 3 L-methionyl-tRNA(met) + 4 L-phenylalanyl-tRNA(phe) + 3 L-prolyl-tRNA(pro) + 12 L-seryl-tRNA(ser) + 5 L-threonyl-tRNA(thr) + 3 L-tryptophanyl-tRNA(trp) + 2 L-tyrosyl-tRNA(tyr) + 9 L-valyl-tRNA(val) -> 297 ADP + apoC3 + 297 Pi + 15 tRNA(ala) + 4 tRNA(arg) + 7 tRNA(asp) + 6 tRNA(gln) + 5 tRNA(glu) + 3 tRNA(gly) + tRNA(his) + 11 tRNA(leu) + 6 tRNA(lys) + 3 tRNA(met) + 4 tRNA(phe) + 3 tRNA(pro) + 12 tRNA(ser) + 5 tRNA(thr) + 3 tRNA(trp) + 2 tRNA(tyr) + 9 tRNA(val)  (cytosol)

10. HMR_5160
   8022 ATP + 262 glycyl-tRNA(gly) + 10696 H2O + 134 L-alanyl-tRNA(ala) + 134 L-arginyl-tRNA(arg) + 138 L-asparaginyl-tRNA(asn) + 176 L-aspartyl-tRNA(asp) + 48 L-cysteinyl-tRNA(cys) + 110 L-glutaminyl-tRNA(gln) + 186 L-glutamyl-tRNA(glu) + 62 L-histidyl-tRNA(his) + 104 L-isoleucyl-tRNA(ile) + 166 L-leucyl-tRNA(leu) + 154 L-lysyl-tRNA(lys) + 48 L-methionyl-tRNA(met) + 98 L-phenylalanyl-tRNA(phe) + 114 L-prolyl-tRNA(pro) + 278 L-seryl-tRNA(ser) + 182 L-threonyl-tRNA(thr) + 60 L-tryptophanyl-tRNA(trp) + 98 L-tyrosyl-tRNA(tyr) + 122 L-valyl-tRNA(val) -> 8022 ADP + fibrinogen + 8022 Pi + 134 tRNA(ala) + 134 tRNA(arg) + 138 tRNA(asn) + 176 tRNA(asp) + 48 tRNA(cys) + 110 tRNA(gln) + 186 tRNA(glu) + 262 tRNA(gly) + 62 tRNA(his) + 104 tRNA(ile) + 166 tRNA(leu) + 154 tRNA(lys) + 48 tRNA(met) + 98 tRNA(phe) + 114 tRNA(pro) + 278 tRNA(ser) + 182 tRNA(thr) + 60 tRNA(trp) + 98 tRNA(tyr) + 122 tRNA(val)  (cytosol)

11. HMR_5161
   1218 ATP + 31 glycyl-tRNA(gly) + 1624 H2O + 30 L-alanyl-tRNA(ala) + 9 L-arginyl-tRNA(arg) + 21 L-asparaginyl-tRNA(asn) + 25 L-aspartyl-tRNA(asp) + 12 L-cysteinyl-tRNA(cys) + 17 L-glutaminyl-tRNA(gln) + 25 L-glutamyl-tRNA(glu) + 13 L-histidyl-tRNA(his) + 18 L-isoleucyl-tRNA(ile) + 31 L-leucyl-tRNA(leu) + 35 L-lysyl-tRNA(lys) + 5 L-methionyl-tRNA(met) + 8 L-phenylalanyl-tRNA(phe) + 21 L-prolyl-tRNA(pro) + 18 L-seryl-tRNA(ser) + 22 L-threonyl-tRNA(thr) + 8 L-tryptophanyl-tRNA(trp) + 21 L-tyrosyl-tRNA(tyr) + 36 L-valyl-tRNA(val) -> 1218 ADP + haptoglobin + 1218 Pi + 30 tRNA(ala) + 9 tRNA(arg) + 21 tRNA(asn) + 25 tRNA(asp) + 12 tRNA(cys) + 17 tRNA(gln) + 25 tRNA(glu) + 31 tRNA(gly) + 13 tRNA(his) + 18 tRNA(ile) + 31 tRNA(leu) + 35 tRNA(lys) + 5 tRNA(met) + 8 tRNA(phe) + 21 tRNA(pro) + 18 tRNA(ser) + 22 tRNA(thr) + 8 tRNA(trp) + 21 tRNA(tyr) + 36 tRNA(val)  (cytosol)

12. HMR_5162
   2430 ATP + 62 glycyl-tRNA(gly) + 3240 H2O + 37 L-alanyl-tRNA(ala) + 42 L-arginyl-tRNA(arg) + 40 L-asparaginyl-tRNA(asn) + 36 L-aspartyl-tRNA(asp) + 48 L-cysteinyl-tRNA(cys) + 31 L-glutaminyl-tRNA(gln) + 56 L-glutamyl-tRNA(glu) + 24 L-histidyl-tRNA(his) + 22 L-isoleucyl-tRNA(ile) + 48 L-leucyl-tRNA(leu) + 49 L-lysyl-tRNA(lys) + 11 L-methionyl-tRNA(met) + 21 L-phenylalanyl-tRNA(phe) + 69 L-prolyl-tRNA(pro) + 56 L-seryl-tRNA(ser) + 61 L-threonyl-tRNA(thr) + 19 L-tryptophanyl-tRNA(trp) + 30 L-tyrosyl-tRNA(tyr) + 48 L-valyl-tRNA(val) -> 2430 ADP + 2430 Pi + plasminogen + 37 tRNA(ala) + 42 tRNA(arg) + 40 tRNA(asn) + 36 tRNA(asp) + 48 tRNA(cys) + 31 tRNA(gln) + 56 tRNA(glu) + 62 tRNA(gly) + 24 tRNA(his) + 22 tRNA(ile) + 48 tRNA(leu) + 49 tRNA(lys) + 11 tRNA(met) + 21 tRNA(phe) + 69 tRNA(pro) + 56 tRNA(ser) + 61 tRNA(thr) + 19 tRNA(trp) + 30 tRNA(tyr) + 48 tRNA(val)  (cytosol)

13. HMR_5163
   1866 ATP + 49 glycyl-tRNA(gly) + 2488 H2O + 42 L-alanyl-tRNA(ala) + 44 L-arginyl-tRNA(arg) + 25 L-asparaginyl-tRNA(asn) + 35 L-aspartyl-tRNA(asp) + 26 L-cysteinyl-tRNA(cys) + 26 L-glutaminyl-tRNA(gln) + 51 L-glutamyl-tRNA(glu) + 13 L-histidyl-tRNA(his) + 22 L-isoleucyl-tRNA(ile) + 51 L-leucyl-tRNA(leu) + 29 L-lysyl-tRNA(lys) + 9 L-methionyl-tRNA(met) + 21 L-phenylalanyl-tRNA(phe) + 33 L-prolyl-tRNA(pro) + 38 L-seryl-tRNA(ser) + 36 L-threonyl-tRNA(thr) + 14 L-tryptophanyl-tRNA(trp) + 21 L-tyrosyl-tRNA(tyr) + 37 L-valyl-tRNA(val) -> 1866 ADP + 1866 Pi + prothrombin + 42 tRNA(ala) + 44 tRNA(arg) + 25 tRNA(asn) + 35 tRNA(asp) + 26 tRNA(cys) + 26 tRNA(gln) + 51 tRNA(glu) + 49 tRNA(gly) + 13 tRNA(his) + 22 tRNA(ile) + 51 tRNA(leu) + 29 tRNA(lys) + 9 tRNA(met) + 21 tRNA(phe) + 33 tRNA(pro) + 38 tRNA(ser) + 36 tRNA(thr) + 14 tRNA(trp) + 21 tRNA(tyr) + 37 tRNA(val)  (cytosol)

14. HMR_5164
   2094 ATP + 52 glycyl-tRNA(gly) + 2792 H2O + 61 L-alanyl-tRNA(ala) + 27 L-arginyl-tRNA(arg) + 34 L-asparaginyl-tRNA(asn) + 45 L-aspartyl-tRNA(asp) + 40 L-cysteinyl-tRNA(cys) + 17 L-glutaminyl-tRNA(gln) + 42 L-glutamyl-tRNA(glu) + 19 L-histidyl-tRNA(his) + 15 L-isoleucyl-tRNA(ile) + 65 L-leucyl-tRNA(leu) + 58 L-lysyl-tRNA(lys) + 10 L-methionyl-tRNA(met) + 28 L-phenylalanyl-tRNA(phe) + 32 L-prolyl-tRNA(pro) + 41 L-seryl-tRNA(ser) + 30 L-threonyl-tRNA(thr) + 8 L-tryptophanyl-tRNA(trp) + 26 L-tyrosyl-tRNA(tyr) + 48 L-valyl-tRNA(val) -> m00186c + 2094 ADP + 2094 Pi + 61 tRNA(ala) + 27 tRNA(arg) + 34 tRNA(asn) + 45 tRNA(asp) + 40 tRNA(cys) + 17 tRNA(gln) + 42 tRNA(glu) + 52 tRNA(gly) + 19 tRNA(his) + 15 tRNA(ile) + 65 tRNA(leu) + 58 tRNA(lys) + 10 tRNA(met) + 28 tRNA(phe) + 32 tRNA(pro) + 41 tRNA(ser) + 30 tRNA(thr) + 8 tRNA(trp) + 26 tRNA(tyr) + 48 tRNA(val)  (cytosol)

15. HMR_5165
   951 ATP + 18 glycyl-tRNA(gly) + 1268 H2O + 39 L-alanyl-tRNA(ala) + 34 L-arginyl-tRNA(arg) + L-asparaginyl-tRNA(asn) + 11 L-aspartyl-tRNA(asp) + 2 L-cysteinyl-tRNA(cys) + 32 L-glutaminyl-tRNA(gln) + 40 L-glutamyl-tRNA(glu) + 2 L-histidyl-tRNA(his) + 2 L-isoleucyl-tRNA(ile) + 41 L-leucyl-tRNA(leu) + 13 L-lysyl-tRNA(lys) + 8 L-methionyl-tRNA(met) + 4 L-phenylalanyl-tRNA(phe) + 8 L-prolyl-tRNA(pro) + 14 L-seryl-tRNA(ser) + 12 L-threonyl-tRNA(thr) + 8 L-tryptophanyl-tRNA(trp) + 4 L-tyrosyl-tRNA(tyr) + 24 L-valyl-tRNA(val) -> 951 ADP + apoE + 951 Pi + 39 tRNA(ala) + 34 tRNA(arg) + tRNA(asn) + 11 tRNA(asp) + 2 tRNA(cys) + 32 tRNA(gln) + 40 tRNA(glu) + 18 tRNA(gly) + 2 tRNA(his) + 2 tRNA(ile) + 41 tRNA(leu) + 13 tRNA(lys) + 8 tRNA(met) + 4 tRNA(phe) + 8 tRNA(pro) + 14 tRNA(ser) + 12 tRNA(thr) + 8 tRNA(trp) + 4 tRNA(tyr) + 24 tRNA(val)  (cytosol)

16. HMR_5167
   315 ATP + 5 glycyl-tRNA(gly) + 420 H2O + 8 L-alanyl-tRNA(ala) + 3 L-asparaginyl-tRNA(asn) + 7 L-aspartyl-tRNA(asp) + 5 L-cysteinyl-tRNA(cys) + 5 L-glutaminyl-tRNA(gln) + 10 L-glutamyl-tRNA(glu) + L-histidyl-tRNA(his) + 4 L-isoleucyl-tRNA(ile) + 6 L-leucyl-tRNA(leu) + 12 L-lysyl-tRNA(lys) + 3 L-methionyl-tRNA(met) + 9 L-phenylalanyl-tRNA(phe) + 3 L-prolyl-tRNA(pro) + 7 L-seryl-tRNA(ser) + 4 L-threonyl-tRNA(thr) + L-tryptophanyl-tRNA(trp) + L-tyrosyl-tRNA(tyr) + 11 L-valyl-tRNA(val) -> 315 ADP + 315 Pi + thioredoxin + 8 tRNA(ala) + 3 tRNA(asn) + 7 tRNA(asp) + 5 tRNA(cys) + 5 tRNA(gln) + 10 tRNA(glu) + 5 tRNA(gly) + tRNA(his) + 4 tRNA(ile) + 6 tRNA(leu) + 12 tRNA(lys) + 3 tRNA(met) + 9 tRNA(phe) + 3 tRNA(pro) + 7 tRNA(ser) + 4 tRNA(thr) + tRNA(trp) + tRNA(tyr) + 11 tRNA(val)  (cytosol)

17. HMR_5168
   498 ATP + 10 glycyl-tRNA(gly) + 664 H2O + 11 L-alanyl-tRNA(ala) + 9 L-arginyl-tRNA(arg) + 4 L-asparaginyl-tRNA(asn) + 12 L-aspartyl-tRNA(asp) + 3 L-cysteinyl-tRNA(cys) + 10 L-glutaminyl-tRNA(gln) + 6 L-glutamyl-tRNA(glu) + 3 L-histidyl-tRNA(his) + 9 L-isoleucyl-tRNA(ile) + 15 L-leucyl-tRNA(leu) + 11 L-lysyl-tRNA(lys) + 4 L-methionyl-tRNA(met) + 6 L-phenylalanyl-tRNA(phe) + 12 L-prolyl-tRNA(pro) + 8 L-seryl-tRNA(ser) + 12 L-threonyl-tRNA(thr) + 2 L-tryptophanyl-tRNA(trp) + 2 L-tyrosyl-tRNA(tyr) + 17 L-valyl-tRNA(val) -> 498 ADP + mitothioredoxin + 498 Pi + 11 tRNA(ala) + 9 tRNA(arg) + 4 tRNA(asn) + 12 tRNA(asp) + 3 tRNA(cys) + 10 tRNA(gln) + 6 tRNA(glu) + 10 tRNA(gly) + 3 tRNA(his) + 9 tRNA(ile) + 15 tRNA(leu) + 11 tRNA(lys) + 4 tRNA(met) + 6 tRNA(phe) + 12 tRNA(pro) + 8 tRNA(ser) + 12 tRNA(thr) + 2 tRNA(trp) + 2 tRNA(tyr) + 17 tRNA(val)  (cytosol)

18. HMR_5169
   855 ATP + 21 glycyl-tRNA(gly) + 1140 H2O + 21 L-alanyl-tRNA(ala) + 20 L-arginyl-tRNA(arg) + 11 L-asparaginyl-tRNA(asn) + 10 L-aspartyl-tRNA(asp) + 5 L-cysteinyl-tRNA(cys) + 17 L-glutaminyl-tRNA(gln) + 22 L-glutamyl-tRNA(glu) + 6 L-histidyl-tRNA(his) + 10 L-isoleucyl-tRNA(ile) + 31 L-leucyl-tRNA(leu) + 19 L-lysyl-tRNA(lys) + 12 L-methionyl-tRNA(met) + 6 L-phenylalanyl-tRNA(phe) + 12 L-prolyl-tRNA(pro) + 20 L-seryl-tRNA(ser) + 12 L-threonyl-tRNA(thr) + 5 L-tryptophanyl-tRNA(trp) + 4 L-tyrosyl-tRNA(tyr) + 21 L-valyl-tRNA(val) -> 855 ADP + 855 Pi + STAR + 21 tRNA(ala) + 20 tRNA(arg) + 11 tRNA(asn) + 10 tRNA(asp) + 5 tRNA(cys) + 17 tRNA(gln) + 22 tRNA(glu) + 21 tRNA(gly) + 6 tRNA(his) + 10 tRNA(ile) + 31 tRNA(leu) + 19 tRNA(lys) + 12 tRNA(met) + 6 tRNA(phe) + 12 tRNA(pro) + 20 tRNA(ser) + 12 tRNA(thr) + 5 tRNA(trp) + 4 tRNA(tyr) + 21 tRNA(val)  (cytosol)

19. HMR_5170
   579 ATP + 13 glycyl-tRNA(gly) + 772 H2O + 10 L-alanyl-tRNA(ala) + 4 L-arginyl-tRNA(arg) + 3 L-asparaginyl-tRNA(asn) + 9 L-aspartyl-tRNA(asp) + 8 L-cysteinyl-tRNA(cys) + 4 L-glutaminyl-tRNA(gln) + 11 L-glutamyl-tRNA(glu) + 3 L-histidyl-tRNA(his) + 12 L-isoleucyl-tRNA(ile) + 28 L-leucyl-tRNA(leu) + 11 L-lysyl-tRNA(lys) + 4 L-methionyl-tRNA(met) + 5 L-phenylalanyl-tRNA(phe) + 19 L-prolyl-tRNA(pro) + 20 L-seryl-tRNA(ser) + 10 L-threonyl-tRNA(thr) + 3 L-tryptophanyl-tRNA(trp) + 4 L-tyrosyl-tRNA(tyr) + 12 L-valyl-tRNA(val) -> 579 ADP + GM2A + 579 Pi + 10 tRNA(ala) + 4 tRNA(arg) + 3 tRNA(asn) + 9 tRNA(asp) + 8 tRNA(cys) + 4 tRNA(gln) + 11 tRNA(glu) + 13 tRNA(gly) + 3 tRNA(his) + 12 tRNA(ile) + 28 tRNA(leu) + 11 tRNA(lys) + 4 tRNA(met) + 5 tRNA(phe) + 19 tRNA(pro) + 20 tRNA(ser) + 10 tRNA(thr) + 3 tRNA(trp) + 4 tRNA(tyr) + 12 tRNA(val)  (cytosol)

20. HMR_5171
   975 ATP + 28 glycyl-tRNA(gly) + 1300 H2O + 38 L-alanyl-tRNA(ala) + 23 L-arginyl-tRNA(arg) + 5 L-asparaginyl-tRNA(asn) + 14 L-aspartyl-tRNA(asp) + 6 L-cysteinyl-tRNA(cys) + 7 L-glutaminyl-tRNA(gln) + 15 L-glutamyl-tRNA(glu) + 10 L-histidyl-tRNA(his) + 6 L-isoleucyl-tRNA(ile) + 37 L-leucyl-tRNA(leu) + 14 L-lysyl-tRNA(lys) + 14 L-methionyl-tRNA(met) + 10 L-phenylalanyl-tRNA(phe) + 26 L-prolyl-tRNA(pro) + 25 L-seryl-tRNA(ser) + 10 L-threonyl-tRNA(thr) + 3 L-tryptophanyl-tRNA(trp) + 14 L-tyrosyl-tRNA(tyr) + 20 L-valyl-tRNA(val) -> 975 ADP + apocytochrome-C + 975 Pi + 38 tRNA(ala) + 23 tRNA(arg) + 5 tRNA(asn) + 14 tRNA(asp) + 6 tRNA(cys) + 7 tRNA(gln) + 15 tRNA(glu) + 28 tRNA(gly) + 10 tRNA(his) + 6 tRNA(ile) + 37 tRNA(leu) + 14 tRNA(lys) + 14 tRNA(met) + 10 tRNA(phe) + 26 tRNA(pro) + 25 tRNA(ser) + 10 tRNA(thr) + 3 tRNA(trp) + 14 tRNA(tyr) + 20 tRNA(val)  (cytosol)

21. HMR_5172
   1050 ATP + 18 glycyl-tRNA(gly) + 1400 H2O + 22 L-alanyl-tRNA(ala) + 12 L-arginyl-tRNA(arg) + 12 L-asparaginyl-tRNA(asn) + 26 L-aspartyl-tRNA(asp) + 6 L-cysteinyl-tRNA(cys) + 14 L-glutaminyl-tRNA(gln) + 15 L-glutamyl-tRNA(glu) + 9 L-histidyl-tRNA(his) + 12 L-isoleucyl-tRNA(ile) + 39 L-leucyl-tRNA(leu) + 18 L-lysyl-tRNA(lys) + 8 L-methionyl-tRNA(met) + 20 L-phenylalanyl-tRNA(phe) + 15 L-prolyl-tRNA(pro) + 31 L-seryl-tRNA(ser) + 25 L-threonyl-tRNA(thr) + 7 L-tryptophanyl-tRNA(trp) + 13 L-tyrosyl-tRNA(tyr) + 28 L-valyl-tRNA(val) -> 1050 ADP + glycogenin + 1050 Pi + 22 tRNA(ala) + 12 tRNA(arg) + 12 tRNA(asn) + 26 tRNA(asp) + 6 tRNA(cys) + 14 tRNA(gln) + 15 tRNA(glu) + 18 tRNA(gly) + 9 tRNA(his) + 12 tRNA(ile) + 39 tRNA(leu) + 18 tRNA(lys) + 8 tRNA(met) + 20 tRNA(phe) + 15 tRNA(pro) + 31 tRNA(ser) + 25 tRNA(thr) + 7 tRNA(trp) + 13 tRNA(tyr) + 28 tRNA(val)  (cytosol)

22. HMR_5173
   1404 ATP + 28 glycyl-tRNA(gly) + 1872 H2O + 31 L-alanyl-tRNA(ala) + 19 L-arginyl-tRNA(arg) + 19 L-asparaginyl-tRNA(asn) + 27 L-aspartyl-tRNA(asp) + 19 L-cysteinyl-tRNA(cys) + 16 L-glutaminyl-tRNA(gln) + 34 L-glutamyl-tRNA(glu) + 13 L-histidyl-tRNA(his) + 29 L-isoleucyl-tRNA(ile) + 47 L-leucyl-tRNA(leu) + 33 L-lysyl-tRNA(lys) + 15 L-methionyl-tRNA(met) + 22 L-phenylalanyl-tRNA(phe) + 20 L-prolyl-tRNA(pro) + 37 L-seryl-tRNA(ser) + 18 L-threonyl-tRNA(thr) + 14 L-tyrosyl-tRNA(tyr) + 27 L-valyl-tRNA(val) -> 1404 ADP + 1404 Pi + PPARA + 31 tRNA(ala) + 19 tRNA(arg) + 19 tRNA(asn) + 27 tRNA(asp) + 19 tRNA(cys) + 16 tRNA(gln) + 34 tRNA(glu) + 28 tRNA(gly) + 13 tRNA(his) + 29 tRNA(ile) + 47 tRNA(leu) + 33 tRNA(lys) + 15 tRNA(met) + 22 tRNA(phe) + 20 tRNA(pro) + 37 tRNA(ser) + 18 tRNA(thr) + 14 tRNA(tyr) + 27 tRNA(val)  (cytosol)

23. HMR_5174
   1425 ATP + 32 glycyl-tRNA(gly) + 1900 H2O + 34 L-alanyl-tRNA(ala) + 22 L-arginyl-tRNA(arg) + 20 L-asparaginyl-tRNA(asn) + 22 L-aspartyl-tRNA(asp) + 10 L-cysteinyl-tRNA(cys) + 13 L-glutaminyl-tRNA(gln) + 31 L-glutamyl-tRNA(glu) + 16 L-histidyl-tRNA(his) + 25 L-isoleucyl-tRNA(ile) + 38 L-leucyl-tRNA(leu) + 35 L-lysyl-tRNA(lys) + 7 L-methionyl-tRNA(met) + 21 L-phenylalanyl-tRNA(phe) + 20 L-prolyl-tRNA(pro) + 43 L-seryl-tRNA(ser) + 25 L-threonyl-tRNA(thr) + 9 L-tryptophanyl-tRNA(trp) + 17 L-tyrosyl-tRNA(tyr) + 35 L-valyl-tRNA(val) -> 1425 ADP + LPL + 1425 Pi + 34 tRNA(ala) + 22 tRNA(arg) + 20 tRNA(asn) + 22 tRNA(asp) + 10 tRNA(cys) + 13 tRNA(gln) + 31 tRNA(glu) + 32 tRNA(gly) + 16 tRNA(his) + 25 tRNA(ile) + 38 tRNA(leu) + 35 tRNA(lys) + 7 tRNA(met) + 21 tRNA(phe) + 20 tRNA(pro) + 43 tRNA(ser) + 25 tRNA(thr) + 17 tRNA(tyr) + 35 tRNA(val) + 9 tryptophan  (cytosol)